THIAZOLE-SYN-GS1 in an organism or community that the file does not name
Subsystem of MJR8396C (wtscott31/megasphaera-mjr8396c-gem), a genome-scale metabolic model of an organism or community that the file does not name. It holds 5 reactions and 4 genes.

1. 1-Deoxy-D-xylulose-5-phosphate pyruvate-lyase (carboxylating), EC 2.2.1.7
   H+ + Pyruvate + Glyceraldehyde3-phosphate -> CO2 + 1-deoxy-D-xylulose5-phosphate  (cytosol)

2. thiazole synthase, EC 2.8.1.10
   1-deoxy-D-xylulose5-phosphate + C-terminal Gly-NH-CH(2)-C(O)SH residue + Iminoglycine -> 2 H2O + (2R,5Z)-4-methyl-5-[2-(phosphonatooxy)ethylidene]-2,5-dihydro-1,3-thiazole-2-carboxylate + C-terminal Gly-Gly residue  (cytosol)
   Genes: KQ958143_1_39

3. 2-iminoacetate synthase, EC 4.1.99.19
   NADPH + S-Adenosyl-L-methionine + L-Tyrosine -> H+ + NADP + L-Methionine + p-Cresol + 5'-Deoxyadenosine + Iminoglycine  (cytosol)
   Genes: KQ958143_1_40

4. RXN-9787, EC 2.8.1.7
   L-Cysteine + a [ThiI sulfur-carrier protein]-L-cysteine -> L-Alanine + a ThiI persulfide  (cytosol)
   Genes: KQ958153_1_48 or KQ958190_1_9

5. RXN-9788, EC 2.8.1.7
   2 Reducedferredoxin + a ThiI persulfide + Adenylated-ThiS-Proteins -> AMP + 2 Oxidizedferredoxin + a [ThiI sulfur-carrier protein]-L-cysteine + C-terminal Gly-NH-CH(2)-C(O)SH residue  (cytosol)
   Genes: KQ958153_1_48 or KQ958190_1_9